A KEGG organism pathway
Organism: Klebsiella sp. X13 (Prokaryotes > Bacteria > Enterobacteria > Klebsiella)
Derived from the reference map by orthology, which does not show that the pathway is active here.

Reaction sequence 1
1) Acetyl-CoA <=> Acetyl phosphate. Acetyl-CoA + Orthophosphate <=> CoA + Acetyl phosphate (R00230, EC 2.3.1.8). Catalysed by phosphate acetyltransferase: DSD31_07450; putative phosphotransacetylase: DSD31_10110, DSD31_22555.
2) Acetyl phosphate <=> Acetate. ATP + Acetate <=> ADP + Acetyl phosphate (R00315, EC 2.7.2.1). Catalysed by acetate kinase: DSD31_07455.

Reaction sequence 2 (genes listed for only part of it)
1) Acetyl-CoA => Pyruvate. 2 Reduced ferredoxin + Acetyl-CoA + CO2 + 2 H+ <=> 2 Oxidized ferredoxin + Pyruvate + CoA (R01196, EC 1.2.7.1). Catalysed by pyruvate-ferredoxin/flavodoxin oxidoreductase: nifJ (DSD31_14255). Alternatively: Pyruvate + CoA + Oxidized flavodoxin <=> Acetyl-CoA + CO2 + Reduced flavodoxin (R10866, EC 1.2.8.1). Catalysed by pyruvate-ferredoxin/flavodoxin oxidoreductase: nifJ.
2) Pyruvate => Phosphoenolpyruvate. ATP + Pyruvate + H2O <=> AMP + Phosphoenolpyruvate + Orthophosphate (R00199, EC 2.7.9.2). Catalysed by pyruvate, water dikinase: DSD31_10565.
3) Phosphoenolpyruvate => Oxaloacetate. Orthophosphate + Oxaloacetate <=> H2O + Phosphoenolpyruvate + CO2 (R00345, EC 4.1.1.31). Catalysed by phosphoenolpyruvate carboxylase: DSD31_25145.
4) Oxaloacetate => (S)-Malate. (S)-Malate + NAD+ <=> Oxaloacetate + NADH + H+ (R00342, EC 1.1.1.37). Catalysed by malate dehydrogenase: DSD31_02600.
5) (S)-Malate <=> Fumarate. (S)-Malate <=> Fumarate + H2O (R01082, EC 4.2.1.2). Catalysed by fumarate hydratase D: DSD31_10655; fumarate hydratase, class I: DSD31_11670, DSD31_11865; fumarate hydratase, class II: fumC (DSD31_11675).
6) Fumarate <=> Succinate. Quinone + Succinate <=> Hydroquinone + Fumarate (R02164, EC 1.3.5.1). Catalysed by succinate dehydrogenase flavoprotein subunit: DSD31_17910; succinate dehydrogenase iron-sulfur subunit: DSD31_17905; succinate dehydrogenase cytochrome b subunit: DSD31_17920; succinate dehydrogenase membrane anchor subunit: DSD31_17915; succinate dehydrogenase flavoprotein subunit: DSD31_23630; succinate dehydrogenase iron-sulfur subunit: DSD31_23635; succinate dehydrogenase subunit C: DSD31_23640; succinate dehydrogenase subunit D: DSD31_23645.
7) Succinate => Succinyl-CoA. ATP + Succinate + CoA <=> ADP + Orthophosphate + Succinyl-CoA (R00405, EC 6.2.1.5). Catalysed by succinyl-CoA synthetase alpha subunit: DSD31_17885; succinyl-CoA synthetase beta subunit: DSD31_17890.
8) Succinyl-CoA => 2-Oxoglutarate. Reaction R01197. No gene is listed for this step.
9) 2-Oxoglutarate => Isocitrate. Isocitrate + NADP+ <=> 2-Oxoglutarate + CO2 + NADPH + H+ (R00267, EC 1.1.1.42). Catalysed by isocitrate dehydrogenase: DSD31_15525.
10) Isocitrate => cis-Aconitate. Isocitrate <=> cis-Aconitate + H2O (R01900, EC 4.2.1.3). Catalysed by aconitate hydratase: acnA (DSD31_14855); aconitate hydratase 2 / 2-methylisocitrate dehydratase: acnB (DSD31_21255).
11) cis-Aconitate => Citrate. Citrate <=> cis-Aconitate + H2O (R01325, EC 4.2.1.3). Catalysed by aconitate hydratase: acnA; aconitate hydratase 2 / 2-methylisocitrate dehydratase: acnB.
12) Citrate => (3S)-Citryl-CoA. Reaction R01322. No gene is listed for this step.
13) (3S)-Citryl-CoA => Oxaloacetate + Acetyl-CoA. Reaction R00354. No gene is listed for this step.

Further reactions
* Acetyl-CoA => Malonyl-CoA. ATP + Acetyl-CoA + HCO3- <=> ADP + Orthophosphate + Malonyl-CoA (R00742, EC 6.4.1.2). Catalysed by acetyl-CoA carboxylase, biotin carboxylase subunit: accC (DSD31_02480); acetyl-CoA carboxylase carboxyl transferase subunit alpha: accA (DSD31_20855); acetyl-CoA carboxylase carboxyl transferase subunit beta: accD (DSD31_07335); acetyl-CoA carboxylase biotin carboxyl carrier protein: DSD31_02485.
* Acetoacetyl-CoA => Acetyl-CoA. 2 Acetyl-CoA <=> CoA + Acetoacetyl-CoA (R00238, EC 2.3.1.9). Catalysed by acetyl-CoA C-acetyltransferase: DSD31_04690, DSD31_11060.
* CO2 => Formate. CO2 + Hydrogen <=> Formate (R12754, EC 1.17.98.5). Catalysed by formate dehydrogenase (hydrogenase) / hydrogen-dependent carbon dioxide reductase: DSD31_10845, DSD31_11190, DSD31_23960.
* 10-Formyltetrahydrofolate => 5,10-Methenyltetrahydrofolate. 5,10-Methenyltetrahydrofolate + H2O <=> 10-Formyltetrahydrofolate + H+ (R01655, EC 3.5.4.9). Catalysed by methylenetetrahydrofolate dehydrogenase (NADP+) / methenyltetrahydrofolate cyclohydrolase: DSD31_19345.
* 5,10-Methenyltetrahydrofolate => 5,10-Methylenetetrahydrofolate. 5,10-Methylenetetrahydrofolate + NADP+ <=> 5,10-Methenyltetrahydrofolate + NADPH (R01220, EC 1.5.1.5). Catalysed by methylenetetrahydrofolate dehydrogenase (NADP+) / methenyltetrahydrofolate cyclohydrolase: DSD31_19345.
* 5,10-Methylenetetrahydrofolate => 5-Methyltetrahydrofolate. 5-Methyltetrahydrofolate + NAD+ <=> 5,10-Methylenetetrahydrofolate + NADH + H+ (R07168, EC 1.5.1.54). Catalysed by methylenetetrahydrofolate reductase (NADH): DSD31_25170.
* Acetate => Acetyl-CoA. ATP + Acetate + CoA <=> AMP + Diphosphate + Acetyl-CoA (R00235, EC 6.2.1.1). Catalysed by acetyl-CoA synthetase: acs (DSD31_23980).

Other genes on the map
* [EC:4.2.1.2]

The pathway described above: Carbon fixation pathways in prokaryotes - Klebsiella sp. X13
KEGG pathway rao00720
Class: Metabolism > Energy metabolism

Modules complete in this genome
* Phosphate acetyltransferase-acetate kinase pathway, acetyl-CoA => acetate (M00579)
